EMBL GEMs Bacillus cytotoxicus NVH 391 98: Coenzymes and prosthetic groups
Organism: Bacillus cytotoxicus NVH 391 98
5 reactions and 6 genes.
The model file names no subsystems; reactions are grouped by the subsystem or pathway that their identifiers have in BiGG, VMH, KEGG or MetaCyc, so a group may be only a fragment of its pathway.

- 5-amino-1-(5-phospho-D-ribosyl)imidazole + H2O -> 4-Amino-5-hydroxymethyl-2-methylpyrimidine + Glycolaldehyde + 0.5 O2 + Phosphate in the cytosol. 4 amino 5 hydroxymethyl 2 methylpyrimidine synthetase, encoded by WP_012096209.1.
- Dethiobiotin + 2 Sulfur -> Biotin + H+ + Hydrogen sulfide in the cytosol. Biotin synthase (EC 2.8.1.6), encoded by WP_012095272.1.
- 2 S-Adenosyl-L-methionine + Uroporphyrinogen III -> 2 S-Adenosyl-L-homocysteine + 2 H+ + Dihydrosirohydrochlorin in the cytosol. Uroporphyrinogen methyltransferase (EC 2.1.1.107), encoded by WP_011983334.1 or WP_011984226.1.
- NAD+ + Dihydrosirohydrochlorin -> H+ + NADH + Sirohydrochlorin in the cytosol. Sirohydrochlorin dehydrogenase  NAD (EC 1.3.1.76), encoded by WP_011983332.1.
- Fe2+ + Sirohydrochlorin -> 2 H+ + Siroheme in the cytosol. Sirohydrochlorin ferrochetalase (EC 4.99.1.4), encoded by WP_011984227.1.

Genes: WP_012096209.1, WP_012095272.1, WP_011983332.1, WP_011984227.1, WP_011983334.1, WP_011984226.1